Model Exported from COBRA Toolbox (emilpaulitz/PCM): MetaCyc:assimilatory sulfate reduction IV
Organism: Arabidopsis thaliana
3 reactions and 10 genes.

1. ATP sulfurylase (ATPSL_h), EC 2.7.7.4
   Adenosine 5-triphosphate + Sulfate + H+, proton → Diphosphate, Pyrophosphate + Adenosine 5-phosphosulfate  (chloroplast)
   Genes: HYC85_008866 or HYC85_012963 or HYC85_026812 or lcl_JACBKZ010000005.1_prot_KAF5950523.1_1287 or lcl_JACBKZ010000005.1_prot_KAF5950970.1_1734 or lcl_JACBKZ010000013.1_prot_KAF5935683.1_998
   Rhea 18133, 18134; KEGG R00529; MetaNetX MNXR188820

2. ATP:adenylylsulfate 3'-phosphotransferase (R00509), EC 2.7.1.25
   Adenosine 5-triphosphate + 3 H+, proton + Adenosine 5-phosphosulfate → Adenosine 5-diphosphate + 3'-Phosphoadenylyl sulfate  (chloroplast)
   Genes: APK [At2g14750] or APK4 [At5g67520] or AKN2 [At4g39940]
   Rhea 24152, 24153; KEGG R00509; MetaNetX MNXR190488
   Note: Imported from aragem model, gpr from Uniprot

3. SO3 reductase (SO3R_h), EC 1.8.7.1
   7 H+, proton + Sulfite + 6 Reduced ferredoxin → 3 H2O, water + 6 Oxidized ferredoxin + Hydrosulfide  (chloroplast)
   Genes: HYC85_024727
   KEGG R00859; MetaNetX MNXR104653

Genes: HYC85_008866, HYC85_012963, HYC85_026812, lcl_JACBKZ010000005.1_prot_KAF5950523.1_1287, lcl_JACBKZ010000005.1_prot_KAF5950970.1_1734, lcl_JACBKZ010000013.1_prot_KAF5935683.1_998, HYC85_024727, APK, APK4, AKN2